# Pyruvate metabolism - Streptococcus agalactiae 138spar
KEGG pathway sagc00620
Organism: Streptococcus agalactiae 138spar (Prokaryotes > Bacteria > Bacilli > Streptococcus)
Projected from a reference pathway through KEGG orthologs, so not all of it need apply to this organism.
Class: Metabolism > Carbohydrate metabolism

Pyruvate oxidation, pyruvate => acetyl-CoA (module M00307, complete in this genome):
Step 1: Pyruvate + Thiamin diphosphate => 2-(alpha-Hydroxyethyl)thiamine diphosphate. Pyruvate + Thiamin diphosphate <=> 2-(alpha-Hydroxyethyl)thiamine diphosphate + CO2 (R00014, EC 1.2.4.1). Catalysed by pyruvate dehydrogenase E1 component subunit alpha: DN94_04175; pyruvate dehydrogenase E1 component subunit beta: DN94_04180.
Step 2: 2-(alpha-Hydroxyethyl)thiamine diphosphate + Enzyme N6-(lipoyl)lysine <=> [Dihydrolipoyllysine-residue acetyltransferase] S-acetyldihydrolipoyllysine + Thiamin diphosphate (R03270, EC 1.2.4.1). Catalysed by pyruvate dehydrogenase E1 component subunit alpha: DN94_04175; pyruvate dehydrogenase E1 component subunit beta: DN94_04180.
Step 3: [Dihydrolipoyllysine-residue acetyltransferase] S-acetyldihydrolipoyllysine <=> Acetyl-CoA + Enzyme N6-(dihydrolipoyl)lysine. Acetyl-CoA + Enzyme N6-(dihydrolipoyl)lysine <=> CoA + [Dihydrolipoyllysine-residue acetyltransferase] S-acetyldihydrolipoyllysine (R02569, EC 2.3.1.12). Catalysed by pyruvate dehydrogenase E2 component (dihydrolipoyllysine-residue acetyltransferase): DN94_04185.
  Alternative to steps 1-3: Pyruvate => Acetyl-CoA. Pyruvate + CoA + NAD+ <=> Acetyl-CoA + CO2 + NADH + H+ (R00209, EC 1.2.1.104). Catalysed by pyruvate dehydrogenase E1 component subunit alpha: DN94_04175; pyruvate dehydrogenase E1 component subunit beta: DN94_04180; dihydrolipoyl dehydrogenase: DN94_04190; pyruvate dehydrogenase E2 component (dihydrolipoyllysine-residue acetyltransferase): DN94_04185.
Step 4: Enzyme N6-(dihydrolipoyl)lysine <=> Enzyme N6-(lipoyl)lysine. Enzyme N6-(dihydrolipoyl)lysine + NAD+ <=> Enzyme N6-(lipoyl)lysine + NADH + H+ (R07618, EC 1.8.1.4). Catalysed by dihydrolipoyl dehydrogenase: DN94_04190.

C4-dicarboxylic acid cycle, NADP - malic enzyme type (module M00172, partly present):
Step 1: Phosphoenolpyruvate => Oxaloacetate. Orthophosphate + Oxaloacetate <=> H2O + Phosphoenolpyruvate + CO2 (R00345, EC 4.1.1.31). Catalysed by phosphoenolpyruvate carboxylase: DN94_03580.
Step 2: Oxaloacetate <=> (S)-Malate. Reaction R00343. No gene is listed for this step.
Step 3: (S)-Malate <=> Pyruvate + CO2. Reaction R00216. No gene is listed for this step.
Step 4: Pyruvate <=> Phosphoenolpyruvate. ATP + Pyruvate + Orthophosphate <=> AMP + Phosphoenolpyruvate + Diphosphate (R00206, EC 2.7.9.1). Catalysed by pyruvate, orthophosphate dikinase: DN94_07460.

Further reactions:
  Acetyl phosphate <=> Acetate. ATP + Acetate <=> ADP + Acetyl phosphate (R00315, EC 2.7.2.1). Catalysed by acetate kinase: DN94_01920.
  Phosphoenolpyruvate => Pyruvate. ATP + Pyruvate <=> ADP + Phosphoenolpyruvate (R00200, EC 2.7.1.40). Catalysed by pyruvate kinase: DN94_04355.
  Acetyl phosphate => Acetate. Acetyl phosphate + H2O <=> Acetate + Orthophosphate (R00317, EC 3.6.1.7). Catalysed by acylphosphatase: DN94_07170.
  Acetyl-CoA + Formate <=> Pyruvate. Acetyl-CoA + Formate <=> CoA + Pyruvate (R00212, EC 2.3.1.54). Catalysed by formate C-acetyltransferase: DN94_07725.
  Acetyl-CoA => Acetoacetyl-CoA. 2 Acetyl-CoA <=> CoA + Acetoacetyl-CoA (R00238, EC 2.3.1.9). Catalysed by acetyl-CoA C-acetyltransferase: DN94_02625.
  Acetyl-CoA => Malonyl-CoA. ATP + Acetyl-CoA + HCO3- <=> ADP + Orthophosphate + Malonyl-CoA (R00742, EC 6.4.1.2). Catalysed by acetyl-CoA carboxylase, biotin carboxylase subunit: DN94_00665; acetyl-CoA carboxylase carboxyl transferase subunit alpha: DN94_00675; acetyl-CoA carboxylase carboxyl transferase subunit beta: DN94_00670; acetyl-CoA carboxylase biotin carboxyl carrier protein: DN94_00655.
  (R)-Lactate <=> Pyruvate. (R)-Lactate + NAD+ <=> Pyruvate + NADH + H+ (R00704, EC 1.1.1.28). Catalysed by D-lactate dehydrogenase: DN94_03250.
  Phosphoenolpyruvate => Pyruvate. Nucleoside triphosphate + Pyruvate <=> NDP + Phosphoenolpyruvate (R02320, EC 2.7.1.40). Catalysed by pyruvate kinase: DN94_04355.
  (S)-Lactate <=> Pyruvate. (S)-Lactate + NAD+ <=> Pyruvate + NADH + H+ (R00703, EC 1.1.1.27). Catalysed by L-lactate dehydrogenase: DN94_04440.
  Acetaldehyde <=> Acetyl-CoA. Acetaldehyde + CoA + NAD+ <=> Acetyl-CoA + NADH + H+ (R00228, EC 1.2.1.10). Catalysed by acetaldehyde dehydrogenase / alcohol dehydrogenase: DN94_01260.
  Ethanol <=> Acetaldehyde. Ethanol + NAD+ <=> Acetaldehyde + NADH + H+ (R00754, EC 1.1.1.1). Catalysed by acetaldehyde dehydrogenase / alcohol dehydrogenase: DN94_01260.
  (R)-S-Lactoylglutathione => (R)-Lactate. (R)-S-Lactoylglutathione + H2O <=> Glutathione + (R)-Lactate (R01736, EC 3.1.2.6). Catalysed by hydroxyacylglutathione hydrolase: DN94_02900.
  (R)-S-Lactoylglutathione <=> Methylglyoxal. (R)-S-Lactoylglutathione <=> Glutathione + Methylglyoxal (R02530, EC 4.4.1.5). Catalysed by lactoylglutathione lyase: DN94_06610, DN94_06870.

Modules complete in this genome:
  Pyruvate oxidation, pyruvate => acetyl-CoA (M00307)
